phenylacetate degradation I (aerobic) in an organism or community that the file does not name
Subsystem of Andres (Talon-Jost/SynCom), a genome-scale metabolic model of an organism or community that the file does not name. It holds 42 reactions and 5 genes.

- CoA + 3-Oxoadipyl-CoA => Acetyl-CoA + Succinyl-CoA in the cytosol. Succinyl-CoA:acetyl-CoA C-acyltransferase (EC 2.3.1.16), encoded by gnl_DSMZ_unitig_0_quiver_consensus_3199167_3200423. KEGG R00829; MetaNetX MNXR94967.
- NAD + (S)-3-Hydroxybutyryl-CoA <=> H+ + NADH + Acetoacetyl-CoA in the cytosol. (S)-3-Hydroxybutanoyl-CoA:NAD+ oxidoreductase (EC 1.1.1.35), encoded by gnl_DSMZ_unitig_0_quiver_consensus_2001733_2003865 or gnl_DSMZ_unitig_0_quiver_consensus_2122759_2124903. KEGG R01975; MetaNetX MNXR100541.
- 3-Hydroxypropanoyl-CoA <=> H2O + Acrylyl-CoA in the cytosol. 3-Hydroxypropionyl-CoA hydro-lyase (EC 4.2.1.17), encoded by gnl_DSMZ_unitig_0_quiver_consensus_2001733_2003865 or gnl_DSMZ_unitig_0_quiver_consensus_2122759_2124903 or gnl_DSMZ_unitig_0_quiver_consensus_2864392_2865180. KEGG R03045; MetaNetX MNXR100691.
- 3-Hydroxyisovaleryl-CoA <=> H2O + H+ + Dimethylacryloyl-CoA in the cytosol. 3-Hydroxyisopentyl-CoA hydro-lyase (EC 4.2.1.17), encoded by gnl_DSMZ_unitig_0_quiver_consensus_2001733_2003865 or gnl_DSMZ_unitig_0_quiver_consensus_2122759_2124903. KEGG R04137; MetaNetX MNXR97882.
- (S)-3-Hydroxydodecanoyl-CoA <=> H2O + (2E)-Dodecenoyl-CoA in the cytosol. (S)-3-Hydroxydodecanoyl-CoA hydro-lyase (EC 4.2.1.74), encoded by gnl_DSMZ_unitig_0_quiver_consensus_2001733_2003865 or gnl_DSMZ_unitig_0_quiver_consensus_2122759_2124903. KEGG R04170; MetaNetX MNXR97890.
- 2-methyl-3-hydroxy-butyryl-CoA <=> H2O + Tiglyl-CoA in the cytosol. (2S,3S)-3-Hydroxy-2-methylbutanoyl-CoA hydro-liase (EC 4.2.1.17), encoded by gnl_DSMZ_unitig_0_quiver_consensus_2001733_2003865 or gnl_DSMZ_unitig_0_quiver_consensus_2122759_2124903. KEGG R04204; MetaNetX MNXR97894.
- H2O + H+ + Tiglyl-CoA <=> 3-Hydroxy-2-methyl-butyryl-CoA in the cytosol. Enoyl-CoA-hydratase-1 (EC 4.2.1.17), encoded by gnl_DSMZ_unitig_0_quiver_consensus_2001733_2003865 or gnl_DSMZ_unitig_0_quiver_consensus_2122759_2124903.
- H2O + Methacrylyl-CoA <=> (S)-3-Hydroxyisobutyryl-CoA in the cytosol. (S)-3-Hydroxyisobutyryl-CoA hydro-lyase (EC 4.2.1.17), encoded by gnl_DSMZ_unitig_0_quiver_consensus_2001733_2003865 or gnl_DSMZ_unitig_0_quiver_consensus_2122759_2124903. MetaNetX MNXR97885.
- NAD + (S)-3-Hydroxyhexadecanoyl-CoA <=> H+ + NADH + 3-Oxopalmitoyl-CoA in the cytosol. (S)-3-Hydroxyhexadecanoyl-CoA:NAD+ oxidoreductase (EC 1.1.1.35), encoded by gnl_DSMZ_unitig_0_quiver_consensus_2001733_2003865 or gnl_DSMZ_unitig_0_quiver_consensus_2122759_2124903. KEGG R04737; MetaNetX MNXR100548.
- (S)-3-Hydroxyhexadecanoyl-CoA <=> H2O + (2E)-Hexadecenoyl-CoA in the cytosol. (S)-3-Hydroxyhexadecanoyl-CoA hydro-lyase (EC 4.2.1.74), encoded by gnl_DSMZ_unitig_0_quiver_consensus_2001733_2003865 or gnl_DSMZ_unitig_0_quiver_consensus_2122759_2124903. KEGG R04738; MetaNetX MNXR97892.
- NAD + (S)-3-Hydroxydodecanoyl-CoA <=> H+ + NADH + 3-Oxododecanoyl-CoA in the cytosol. (S)-3-Hydroxydodecanoyl-CoA:NAD+ oxidoreductase (EC 1.1.1.35), encoded by gnl_DSMZ_unitig_0_quiver_consensus_2001733_2003865 or gnl_DSMZ_unitig_0_quiver_consensus_2122759_2124903. KEGG R04741; MetaNetX MNXR100546.
- NAD + (S)-Hydroxydecanoyl-CoA <=> H+ + NADH + 3-Oxodecanoyl-CoA in the cytosol. (S)-Hydroxydecanoyl-CoA:NAD+ oxidoreductase (EC 1.1.1.35), encoded by gnl_DSMZ_unitig_0_quiver_consensus_2001733_2003865 or gnl_DSMZ_unitig_0_quiver_consensus_2122759_2124903. KEGG R04743; MetaNetX MNXR100545.
- (S)-Hydroxydecanoyl-CoA <=> H2O + (2E)-Decenoyl-CoA in the cytosol. (S)-Hydroxydecanoyl-CoA hydro-lyase (EC 4.2.1.74), encoded by gnl_DSMZ_unitig_0_quiver_consensus_2001733_2003865 or gnl_DSMZ_unitig_0_quiver_consensus_2122759_2124903. KEGG R04744; MetaNetX MNXR97889.
- NAD + (S)-Hydroxyoctanoyl-CoA <=> H+ + NADH + 3-Oxooctanoyl-CoA in the cytosol. (S)-Hydroxyoctanoyl-CoA:NAD+ oxidoreductase (EC 1.1.1.35), encoded by gnl_DSMZ_unitig_0_quiver_consensus_2001733_2003865 or gnl_DSMZ_unitig_0_quiver_consensus_2122759_2124903. KEGG R04745; MetaNetX MNXR100544.
- (S)-Hydroxyoctanoyl-CoA <=> H2O + (2E)-Octenoyl-CoA in the cytosol. (S)-Hydroxyoctanoyl-CoA hydro-lyase (EC 4.2.1.74), encoded by gnl_DSMZ_unitig_0_quiver_consensus_2001733_2003865 or gnl_DSMZ_unitig_0_quiver_consensus_2122759_2124903. KEGG R04746; MetaNetX MNXR97888.
- NAD + (S)-Hydroxyhexanoyl-CoA <=> H+ + NADH + 3-Oxohexanoyl-CoA in the cytosol. (S)-Hydroxyhexanoyl-CoA:NAD+ oxidoreductase (EC 1.1.1.35), encoded by gnl_DSMZ_unitig_0_quiver_consensus_2001733_2003865 or gnl_DSMZ_unitig_0_quiver_consensus_2122759_2124903. KEGG R04748; MetaNetX MNXR100543.
- (S)-Hydroxyhexanoyl-CoA <=> H2O + (2E)-Hexenoyl-CoA in the cytosol. (S)-Hydroxyhexanoyl-CoA hydro-lyase (EC 4.2.1.74), encoded by gnl_DSMZ_unitig_0_quiver_consensus_2001733_2003865 or gnl_DSMZ_unitig_0_quiver_consensus_2122759_2124903. KEGG R04749; MetaNetX MNXR97886.
- NAD + 3alpha,7alpha,24-Trihydroxy-5beta-cholestanoyl-CoA <=> H+ + NADH + 3alpha,7alpha-Dihydroxy-5beta-24-oxocholestanoyl-CoA in the cytosol. 3alpha,7alpha,24-trihydroxy-5beta-cholestanoyl-CoA:NAD+ oxidoreductase (EC 1.1.1.35), encoded by gnl_DSMZ_unitig_0_quiver_consensus_2001733_2003865 or gnl_DSMZ_unitig_0_quiver_consensus_2122759_2124903. KEGG R04810; MetaNetX MNXR109134.
- NAD + 3alpha,7alpha,12alpha,24-Tetrahydroxy-5beta-cholestanoyl-CoA <=> H+ + NADH + 3alpha,7alpha,12alpha-Trihydroxy-5beta-24-oxocholestanoyl-CoA in the cytosol. 3alpha,7alpha,12alpha,24-tetrahydroxy-5beta-cholestanoyl-CoA:NAD+ oxidoreductase (EC 1.1.1.35), encoded by gnl_DSMZ_unitig_0_quiver_consensus_2001733_2003865 or gnl_DSMZ_unitig_0_quiver_consensus_2122759_2124903. KEGG R04812; MetaNetX MNXR109136.
- NAD + (24R,25R)-3alpha,7alpha,12alpha,24-Tetrahydroxy-5beta-cholestan-26- oyl-CoA <=> H+ + NADH + 3alpha,7alpha,12alpha-Trihydroxy-5beta-24-oxocholestanoyl-CoA in the cytosol. 3alpha,7alpha,12alpha,24-tetrahydroxy-5beta-cholestanoyl-CoA:NAD+ oxidoreductase (EC 1.1.1.35), encoded by gnl_DSMZ_unitig_0_quiver_consensus_2001733_2003865 or gnl_DSMZ_unitig_0_quiver_consensus_2122759_2124903.
- NAD + (Hydroxymethylphenyl)succinyl-CoA <=> H+ + NADH + Benzoylsuccinyl-CoA in the cytosol. (3S)-3-Hydroxyacyl-CoA:NAD+ oxidoreductase (EC 1.1.1.35), encoded by gnl_DSMZ_unitig_0_quiver_consensus_2001733_2003865 or gnl_DSMZ_unitig_0_quiver_consensus_2122759_2124903. KEGG R05575; MetaNetX MNXR109693.
- H2O + cis-2-Methyl-5-isopropylhexa-2,5-dienoyl-CoA <=> 3-Hydroxy-2,6-dimethyl-5-methylene-heptanoyl-CoA in the cytosol. cis-2-Methyl-5-isopropylhexa-2,5-dienoyl-CoA hydro-lyase (EC 4.2.1.17), encoded by gnl_DSMZ_unitig_0_quiver_consensus_2001733_2003865 or gnl_DSMZ_unitig_0_quiver_consensus_2122759_2124903. KEGG R06411; MetaNetX MNXR110228.
- H2O + trans-2-Methyl-5-isopropylhexa-2,5-dienoyl-CoA <=> 3-Hydroxy-2,6-dimethyl-5-methylene-heptanoyl-CoA in the cytosol. trans-2-Methyl-5-isopropylhexa-2,5-dienoyl-CoA hydro-lyase (EC 4.2.1.17), encoded by gnl_DSMZ_unitig_0_quiver_consensus_2001733_2003865 or gnl_DSMZ_unitig_0_quiver_consensus_2122759_2124903. KEGG R06412; MetaNetX MNXR110229.
- H+ + NADH + 3-Oxoadipyl-CoA => NAD + (3S)-3-Hydroxyadipyl-CoA in the cytosol. (S)-3-hydroxyacyl-CoA:NAD+ oxidoreductase (EC 1.1.1.35), encoded by gnl_DSMZ_unitig_0_quiver_consensus_2001733_2003865 or gnl_DSMZ_unitig_0_quiver_consensus_2122759_2124903. KEGG R06941; MetaNetX MNXR100555.
- H2O + 5-Carboxy-2-pentenoyl-CoA <=> H+ + (3S)-3-Hydroxyadipyl-CoA in the cytosol. (3S)-3-hydroxyacyl-CoA hydro-lyase (EC 4.2.1.17), encoded by gnl_DSMZ_unitig_0_quiver_consensus_2001733_2003865 or gnl_DSMZ_unitig_0_quiver_consensus_2122759_2124903. MetaNetX MNXR110666.
- NAD + (S)-3-Hydroxyacyl-CoA <=> H+ + NADH + 3-Oxoacyl-CoA in the cytosol. (3S)-3-Hydroxyacyl-CoA:NAD+ oxidoreductase (EC 1.1.1.35), encoded by gnl_DSMZ_unitig_0_quiver_consensus_2001733_2003865 or gnl_DSMZ_unitig_0_quiver_consensus_2122759_2124903. KEGG R01778; MetaNetX MNXR100551.
- (S)-3-Hydroxyacyl-CoA <=> H2O + trans-2-Enoyl-CoA in the cytosol. (3S)-3-Hydroxyacyl-CoA hydro-lyase (EC 4.2.1.74), encoded by gnl_DSMZ_unitig_0_quiver_consensus_2001733_2003865 or gnl_DSMZ_unitig_0_quiver_consensus_2122759_2124903. KEGG R02685; MetaNetX MNXR107667.
- (R)-3-Hydroxyacyl-CoA <=> H2O + cis-2,3-Dehydroacyl-CoA in the cytosol. (3R)-3-Hydroxyacyl-CoA hydro-lyase (EC 4.2.1.17), encoded by gnl_DSMZ_unitig_0_quiver_consensus_2001733_2003865 or gnl_DSMZ_unitig_0_quiver_consensus_2122759_2124903. KEGG R03224; MetaNetX MNXR108030.
- H+ + NADH + 3-Oxotetradecanoyl-CoA => NAD + (S)-3-Hydroxytetradecanoyl-CoA in the cytosol. (S)-3-Hydroxytetradecanoyl-CoA:NAD+ oxidoreductase (EC 1.1.1.35), encoded by gnl_DSMZ_unitig_0_quiver_consensus_2001733_2003865 or gnl_DSMZ_unitig_0_quiver_consensus_2122759_2124903. KEGG R04739; MetaNetX MNXR100547.
- (S)-3-Hydroxytetradecanoyl-CoA <=> H2O + (2E)-Tetradecenoyl-CoA in the cytosol. (S)-3-Hydroxytetradecanoyl-CoA hydro-lyase (EC 4.2.1.74), encoded by gnl_DSMZ_unitig_0_quiver_consensus_2001733_2003865 or gnl_DSMZ_unitig_0_quiver_consensus_2122759_2124903. KEGG R04740; MetaNetX MNXR97891.
- 3-Hydroxy-OPC8-CoA <=> H2O + trans-2-Enoyl-OPC8-CoA in the cytosol. rxn07679 (EC 4.2.1.74), encoded by gnl_DSMZ_unitig_0_quiver_consensus_2001733_2003865 or gnl_DSMZ_unitig_0_quiver_consensus_2122759_2124903. KEGG R07889; MetaNetX MNXR111472.
- NAD + 3-Hydroxy-OPC8-CoA <=> H+ + NADH + 3-Oxo-OPC8-CoA in the cytosol. rxn07680 (EC 1.1.1.35), encoded by gnl_DSMZ_unitig_0_quiver_consensus_2001733_2003865 or gnl_DSMZ_unitig_0_quiver_consensus_2122759_2124903. KEGG R07890; MetaNetX MNXR111473.
- 3-Hydroxy-OPC6-CoA <=> H2O + trans-2-Enoyl-OPC6-CoA in the cytosol. rxn07683 (EC 4.2.1.74), encoded by gnl_DSMZ_unitig_0_quiver_consensus_2001733_2003865 or gnl_DSMZ_unitig_0_quiver_consensus_2122759_2124903. KEGG R07893; MetaNetX MNXR111476.
- NAD + 3-Hydroxy-OPC6-CoA <=> H+ + NADH + 3-Oxo-OPC6-CoA in the cytosol. rxn07684 (EC 1.1.1.35), encoded by gnl_DSMZ_unitig_0_quiver_consensus_2001733_2003865 or gnl_DSMZ_unitig_0_quiver_consensus_2122759_2124903. KEGG R07894; MetaNetX MNXR111477.
- 3-Hydroxy-OPC4-CoA <=> H2O + trans-2-Enoyl-OPC4-CoA in the cytosol. rxn07687 (EC 4.2.1.74), encoded by gnl_DSMZ_unitig_0_quiver_consensus_2001733_2003865 or gnl_DSMZ_unitig_0_quiver_consensus_2122759_2124903. KEGG R07897; MetaNetX MNXR111480.
- NAD + 3-Hydroxy-OPC4-CoA <=> H+ + NADH + 3-Oxo-OPC4-CoA in the cytosol. rxn07688 (EC 1.1.1.35), encoded by gnl_DSMZ_unitig_0_quiver_consensus_2001733_2003865 or gnl_DSMZ_unitig_0_quiver_consensus_2122759_2124903. KEGG R07898; MetaNetX MNXR111481.
- H2O + (2E)-5-Methylhexa-2,4-dienoyl-CoA <=> 3-Hydroxy-5-methylhex-4-enoyl-CoA in the cytosol. 3-hydroxy-5-methylhex-4-enoyl-CoA hydro-lyase (EC 4.2.1.17), encoded by gnl_DSMZ_unitig_0_quiver_consensus_2001733_2003865 or gnl_DSMZ_unitig_0_quiver_consensus_2122759_2124903. KEGG R08093; MetaNetX MNXR111672.
- NAD + 3-Hydroxy-5-methylhex-4-enoyl-CoA <=> H+ + NADH + 5-Methyl-3-oxo-4-hexenoyl-CoA in the cytosol. 3-hydroxy-5-methylhex-4-enoyl-CoA:NAD+ oxidoreductase (EC 1.1.1.35), encoded by gnl_DSMZ_unitig_0_quiver_consensus_2001733_2003865 or gnl_DSMZ_unitig_0_quiver_consensus_2122759_2124903. KEGG R08094; MetaNetX MNXR111673.
- (S)-3-Hydroxyoctadecanoyl-CoA <=> H2O + (2E)-Octadecenoyl-CoA in the cytosol. 3-hydroxyacyl-CoA dehydratase (3-hydroxyoctadecanoyl-CoA) (EC 4.2.1.17), encoded by gnl_DSMZ_unitig_0_quiver_consensus_2001733_2003865 or gnl_DSMZ_unitig_0_quiver_consensus_2122759_2124903.
- NAD + (S)-3-Hydroxyoctadecanoyl-CoA => H+ + NADH + 3-Oxostearoyl-CoA in the cytosol. 3-hydroxyacyl-CoA dehydrogenase (3-oxooctadecanoyl-CoA) (EC 1.1.1.35), encoded by gnl_DSMZ_unitig_0_quiver_consensus_2001733_2003865 or gnl_DSMZ_unitig_0_quiver_consensus_2122759_2124903.
- H2O + H+ + Methacrylyl-CoA <=> 3-Hydroxyisobutyryl-CoA in the cytosol. Enoyl-CoA hydratase (EC 4.2.1.17), encoded by gnl_DSMZ_unitig_0_quiver_consensus_2001733_2003865 or gnl_DSMZ_unitig_0_quiver_consensus_2122759_2124903.
- NAD + (2R)-3-hydroxy-2-methylpropanoate <=> H+ + NADH + (2S)-2-methyl-3-oxopropanoate in the cytosol. 3-Hydroxy-2-methylpropanoate:NAD+ oxidoreductase (EC 1.1.1.35), encoded by gnl_DSMZ_unitig_0_quiver_consensus_2001733_2003865 or gnl_DSMZ_unitig_0_quiver_consensus_2122759_2124903 or gnl_DSMZ_unitig_0_quiver_consensus_841034_841906.

Genes: gnl_DSMZ_unitig_0_quiver_consensus_3199167_3200423, gnl_DSMZ_unitig_0_quiver_consensus_2001733_2003865, gnl_DSMZ_unitig_0_quiver_consensus_2122759_2124903, gnl_DSMZ_unitig_0_quiver_consensus_2864392_2865180, gnl_DSMZ_unitig_0_quiver_consensus_841034_841906